One subsystem of GCF_003459885.1 (pascalaldo/bigg_models_data), a genome-scale metabolic model of an organism or community that the file does not name: 27 reactions and 6 genes.
The model file names no subsystems; reactions are grouped by the subsystem or pathway that their identifiers have in BiGG, VMH, KEGG or MetaCyc, so a group may be only a fragment of its pathway.

- Gly asn L + H2O ⇌ L-Asparagine + Glycine in the cytosol. Aminopeptidase, encoded by CLOINNGCF_003459885_14510.
- Gly asp L + H2O ⇌ L-Aspartate + Glycine in the cytosol. Aminopeptidase, encoded by CLOINNGCF_003459885_14510.
- Ala L asp L + H2O ⇌ L-Alanine + L-Aspartate in the cytosol. Aminopeptidase, encoded by CLOINNGCF_003459885_14510.
- L-Alanine + H2O + NAD+ → H+ + NADH + Ammonium + Pyruvate in the cytosol. L-alanine dehydrogenase (EC 1.4.1.1), encoded by CLOINNGCF_003459885_23350.
- Ala-Gln + H2O ⇌ L-Alanine + L-Glutamine in the cytosol. Aminopeptidase, encoded by CLOINNGCF_003459885_14510.
- H2O + H+ + Met L ala L C8H16N2O3S ⇌ L-Alanine + L-Methionine in the cytosol. Aminopeptidase, encoded by CLOINNGCF_003459885_14510.
- Ala-L-Thr-L + H2O ⇌ L-Alanine + L-Threonine in the cytosol. Aminopeptidase, encoded by CLOINNGCF_003459885_14510.
- L-alanylglycine + H2O ⇌ L-Alanine + Glycine in the cytosol. Aminopeptidase, encoded by CLOINNGCF_003459885_14510.
- Ala L glu L + H2O ⇌ L-Alanine + L-Glutamate in the cytosol. Aminopeptidase, encoded by CLOINNGCF_003459885_14510.
- Ala-Leu + H2O ⇌ L-Alanine + L-Leucine in the cytosol. Aminopeptidase, encoded by CLOINNGCF_003459885_14510.
- Ala-His + H2O ⇌ L-Alanine + L-Histidine in the cytosol. Aminopeptidase, encoded by CLOINNGCF_003459885_14510.
- Gly-Leu + H2O ⇌ Glycine + L-Leucine + H+ in the cytosol. Gly-Leu aminopeptidase, encoded by CLOINNGCF_003459885_14510.
- Gly-Gln + H2O ⇌ L-Glutamine + Glycine in the cytosol. Aminopeptidase, encoded by CLOINNGCF_003459885_14510.
- 2 ATP + L-Glutamine + H2O + Bicarbonate → 2 ADP + Carbamoyl phosphate + L-Glutamate + 2 H+ + Phosphate in the cytosol. Carbamoyl-phosphate synthase (glutamine-hydrolysing), encoded by CLOINNGCF_003459885_13445 and CLOINNGCF_003459885_13480.
- Gly glu L + H2O ⇌ L-Glutamate + Glycine in the cytosol. Aminopeptidase, encoded by CLOINNGCF_003459885_14510.
- N2-Acetyl-L-ornithine + L-Glutamate ⇌ N-Acetyl-L-glutamate + Ornithine in the cytosol. Ornithine transacetylase (EC 2.3.1.35), encoded by CLOINNGCF_003459885_15025.
- Gly-Met + H2O ⇌ Glycine + L-Methionine in the cytosol. Aminopeptidase, encoded by CLOINNGCF_003459885_14510.
- Gly-Cys + H2O ⇌ L-Cysteine + Glycine + H+ in the cytosol. Gly-Cys aminopeptidase, encoded by CLOINNGCF_003459885_14510.
- Gly-Phe + H2O ⇌ Glycine + L-Phenylalanine + H+ in the cytosol. Gly-Phe aminopeptidase, encoded by CLOINNGCF_003459885_14510.
- Gly-Tyr + H2O ⇌ Glycine + L-Tyrosine + H+ in the cytosol. Gly-Try aminopeptidase, encoded by CLOINNGCF_003459885_14510.
- Glyceraldehyde 3-phosphate + L-Glutamine + Alpha-D-Ribose 5-phosphate → L-Glutamate + 3 H2O + H+ + Phosphate + Pyridoxal 5'-phosphate in the cytosol. Pyridoxal-5-phosphate synthase, no gene assigned.
- H2O + L-Threonine O-3-phosphate ⇌ Phosphate + L-Threonine in the cytosol. Phospho-threonine phosphatase, encoded by CLOINNGCF_003459885_04005.
- Gly pro L C7H12N2O3 + H2O → Glycine + H+ + L-Proline in the cytosol. Aminopeptidase, encoded by CLOINNGCF_003459885_14510.
- H2O + Proline-histidine-glutamine tripeptide → L-Glutamate + L-Histidine + L-Proline in the cytosol. Aminopeptidase, encoded by CLOINNGCF_003459885_14510.
- H2O + Lysine-glutamine-glycine tripeptide → L-Glutamate + Glycine + L-Lysine in the cytosol. Aminopeptidase, encoded by CLOINNGCF_003459885_14510.
- Glycine-glycine-glutamine tripeptide + H2O → L-Glutamine + 2 Glycine in the cytosol. Aminopeptidase, encoded by CLOINNGCF_003459885_14510.
- H2O + Serine-glutamine-glycine tripeptide → L-Glutamate + Glycine + L-Serine in the cytosol. Aminopeptidase, encoded by CLOINNGCF_003459885_14510.

Subsystem: Amino Acid Metabolism